A KEGG organism pathway
Organism: Leptolyngbya sp. IPPAS B-1204 (Prokaryotes > Bacteria > Cyanobacteriota > Leptolyngbya)
Derived from the reference map by orthology, which does not show that the pathway is active here.
Only part of this genome's gene assignments is listed here.

[Reactions]
* L-Methionine => S-Adenosyl-L-methionine. Orthophosphate + Diphosphate + S-Adenosyl-L-methionine <=> ATP + L-Methionine + H2O (R00177, EC 2.5.1.6). Catalysed by S-adenosylmethionine synthetase: metK (EDM05_018080).

This pathway is Biosynthesis of various plant secondary metabolites - Leptolyngbya sp. IPPAS B-1204.
KEGG pathway lepi00999
Class: Metabolism > Biosynthesis of other secondary metabolites
